Butanoate metabolism - Brachyspira pilosicoli B2904
KEGG pathway bpj00650
Organism: Brachyspira pilosicoli B2904 (Prokaryotes > Bacteria > Spirochaetota > Brachyspira)
Projected from a reference pathway through KEGG orthologs, so not all of it need apply to this organism.
Class: Metabolism > Carbohydrate metabolism

[Reactions]
  Acetyl-CoA <=> Acetoacetyl-CoA. 2 Acetyl-CoA <=> CoA + Acetoacetyl-CoA (R00238, EC 2.3.1.9). Catalysed by acetyl-CoA C-acetyltransferase: B2904_orf2086, B2904_orf2432.
  Acetone <=> Propan-2-ol. Acetone + NADPH + H+ <=> Propan-2-ol + NADP+ (R01550, EC 1.1.1.80). Catalysed by isopropanol dehydrogenase (NADP+): tdh (B2904_orf102).
  Propan-2-ol <=> Acetone. Propan-2-ol + NAD+ <=> Acetone + NADH + H+ (R10703, EC 1.1.1.-). Catalysed by alcohol dehydrogenase: B2904_orf1802.
  Pyruvate => (S)-2-Acetolactate. (S)-2-Acetolactate + CO2 <=> 2 Pyruvate (R00226, EC 2.2.1.6). Catalysed by acetolactate synthase I/II/III large subunit: B2904_orf1487; acetolactate synthase I/III small subunit: B2904_orf1486.
  Pyruvate => Acetyl-CoA. 2 Reduced ferredoxin + Acetyl-CoA + CO2 + 2 H+ <=> 2 Oxidized ferredoxin + Pyruvate + CoA (R01196, EC 1.2.7.1, 1.2.7.11). Catalysed by pyruvate ferredoxin oxidoreductase alpha subunit: B2904_orf429; pyruvate ferredoxin oxidoreductase gamma subunit: B2904_orf428; 2-oxoglutarate/2-oxoacid ferredoxin oxidoreductase subunit alpha: B2904_orf2456; 2-oxoglutarate/2-oxoacid ferredoxin oxidoreductase subunit beta: B2904_orf2455.
  Butanal => Butanoyl-CoA. Butanal + CoA + NAD+ <=> Butanoyl-CoA + NADH + H+ (R01172, EC 1.2.1.10). Catalysed by acetaldehyde dehydrogenase / alcohol dehydrogenase: B2904_orf2245.
  Butanoyl-CoA => Crotonoyl-CoA. Butanoyl-CoA + FAD <=> FADH2 + Crotonoyl-CoA (R01175, EC 1.3.8.1). Catalysed by butyryl-CoA dehydrogenase: B2904_orf307.
  Crotonoyl-CoA => Butanoyl-CoA. Butanoyl-CoA + NAD+ <=> Crotonoyl-CoA + NADH + H+ (R01171, EC 1.3.1.44). Catalysed by enoyl-[acyl-carrier protein] reductase / trans-2-enoyl-CoA reductase (NAD+): B2904_orf534.
  Crotonoyl-CoA <=> (S)-3-Hydroxybutanoyl-CoA. (S)-3-Hydroxybutanoyl-CoA <=> Crotonoyl-CoA + H2O (R03026, EC 4.2.1.150). Catalysed by short-chain-enoyl-CoA hydratase: crt (B2904_orf2085).
  (S)-3-Hydroxybutanoyl-CoA <=> Acetoacetyl-CoA. (S)-3-Hydroxybutanoyl-CoA + NADP+ <=> Acetoacetyl-CoA + NADPH + H+ (R01976, EC 1.1.1.157). Catalysed by 3-hydroxybutyryl-CoA dehydrogenase: B2904_orf2084.
  (R)-3-Hydroxybutanoyl-CoA <=> Crotonoyl-CoA. (R)-3-Hydroxybutanoyl-CoA <=> Crotonoyl-CoA + H2O (R03027, EC 4.2.1.55). Catalysed by 3-hydroxybutyryl-CoA dehydratase: B2904_orf308.
  Glutaconyl-1-CoA => Crotonoyl-CoA. Glutaconyl-1-CoA <=> Crotonoyl-CoA + CO2 (R03028, EC 1.3.8.6, 7.2.4.5). Catalysed by carboxybiotin decarboxylase: B2904_orf1328, B2904_orf368; glutaconyl-CoA/methylmalonyl-CoA decarboxylase subunit gamma: accB (B2904_orf367); glutaconyl-CoA/methylmalonyl-CoA decarboxylase subunit delta: B2904_orf366.
